One subsystem of Akkermansia muciniphila ATCC BAA-835 (cgj-tang/MAMBO_MCMC_run), a genome-scale metabolic model of Akkermansia muciniphila: 17 reactions and 20 genes.
The model file names no subsystems; reactions are grouped by the subsystem or pathway that their identifiers have in BiGG, VMH, KEGG or MetaCyc, so a group may be only a fragment of its pathway.

1. enolase, EC 4.2.1.11
   D-Glycerate 2-phosphate <=> H2O + Phosphoenolpyruvate  (cytosol)
   Genes: 349741.23.peg.1397 or 349741.23.peg.1000

2. pyruvate kinase, EC 3.4.2.1
   ADP + H+ + Phosphoenolpyruvate => ATP + pyruvate  (cytosol)
   Genes: 349741.23.peg.498

3. aldose 1-epimerase (glucose), reversible, EC 5.1.3.3
   beta D-glucose <=> D-glucose  (cytosol)
   Genes: 349741.23.peg.1542

4. hexokinase (D-glucose:ATP), EC 1.1.1.35
   ATP + D-glucose => ADP + D-Glucose 6-phosphate + H+  (cytosol)
   Genes: 349741.6.peg.1240

5. glucose-6-phosphate isomerase, EC 5.3.1.9
   D-Glucose 6-phosphate <=> D-Fructose 6-phosphate  (cytosol)
   Genes: 349741.23.peg.2347

6. beta-D-Glucose 6-phosphate ketol-isomerase, EC 5.3.1.9
   beta-D-glucose 6-phosphate <=> D-Fructose 6-phosphate  (cytosol)
   Genes: 349741.23.peg.2347

7. phosphofructokinase, EC 2.7.1.11
   ATP + D-Fructose 6-phosphate => ADP + D-Fructose 1,6-bisphosphate + H+  (cytosol)
   Genes: 349741.23.peg.1750 or 349741.23.peg.252

8. fructose-bisphosphate aldolase, EC 4.1.2.13
   D-Fructose 1,6-bisphosphate <=> Dihydroxyacetone phosphate + Glyceraldehyde 3-phosphate  (cytosol)
   Genes: 349741.23.peg.847

9. triose-phosphate isomerase, EC 5.3.1.1
   Dihydroxyacetone phosphate <=> Glyceraldehyde 3-phosphate  (cytosol)
   Genes: 349741.23.peg.653

10. glyceraldehyde-3-phosphate dehydrogenase, EC 1.2.1.12
   Glyceraldehyde 3-phosphate + NAD+ + phosphate <=> 3-Phospho-D-glyceroyl phosphate + H+ + NADH  (cytosol)
   Genes: 349741.23.peg.1671

11. phosphoglycerate kinase, EC 2.7.2.3
   3-Phospho-D-glycerate + ATP <=> 3-Phospho-D-glyceroyl phosphate + ADP  (cytosol)
   Genes: 349741.23.peg.1672

12. Pyrophosphate--fructose 6-phosphate 1-phosphotransferase, beta subunit (EC 2.7.1.90)
   D-Fructose 6-phosphate + Diphosphate => D-Fructose 1,6-bisphosphate + H+ + phosphate  (cytosol)
   Genes: 349741.23.peg.1978

13. glycine-cleavage complex, EC 1.8.1.4
   Dihydrolipolprotein + NAD+ => H+ + Lipoylprotein + NADH  (cytosol)
   Genes: 349741.23.peg.1999 or 349741.23.peg.516 or (349741.23.peg.516 and 349741.23.peg.517)

14. ATPD-glucose 6-phosphotransferase, EC 2.7.1.1
   ATP + beta D-glucose => ADP + beta-D-glucose 6-phosphate + H+  (cytosol)
   Genes: 349741.23.peg.1295 or 349741.23.peg.124

15. pyruvate dehydrogenase (dihydrolipoamide dehydrogenase), EC 1.8.1.4
   dihydrolipoamide + NAD+ => H+ + lipoamide + NADH  (cytosol)
   Genes: 349741.23.peg.1999 or 349741.23.peg.1999

16. Phosphoenolpyruvate carboxykinase (GTP), EC 4.1.1.32
   GTP + Oxaloacetate => CO2 + GDP + Phosphoenolpyruvate  (cytosol)
   Genes: 349741.23.peg.1426

17. phosphoglycerate mutase, EC 5.4.2.1
   D-Glycerate 2-phosphate <=> 3-Phospho-D-glycerate  (cytosol)
   Genes: 349741.23.peg.365

Subsystem: Glycolysis / Gluconeogenesis